A KEGG organism pathway
Organism: Synechococcus sp. CC9902 (Prokaryotes > Bacteria > Cyanobacteriota > Synechococcus)
The steps and any description are KEGG's general ones. This genome's genes are matched to them by orthology.

Reactions
Benzoyl phosphate => Benzoate. Benzoyl phosphate + H2O <=> Benzoate + Orthophosphate (R01421, EC 3.6.1.7). Catalysed by acylphosphatase: Syncc9902_0745.
Phenol => 4-Hydroxybenzoate. 4-Hydroxybenzoate <=> Phenol + CO2 (R01238, EC 4.1.1.61). Catalysed by flavin prenyltransferase: Syncc9902_1162.

Name of this pathway: Aminobenzoate degradation - Synechococcus sp. CC9902
KEGG pathway sye00627
Class: Metabolism > Xenobiotics biodegradation and metabolism
